A KEGG organism pathway
Organism: Galbibacter sp. BG1 (Prokaryotes > Bacteria > Bacteroidota > Galbibacter)
Projected from a reference pathway through KEGG orthologs, so not all of it need apply to this organism.
Only part of this genome's gene assignments is listed here. (part 7 of 7)

[Further reactions]
Agmatine <=> N-Carbamoylputrescine. Agmatine + H2O <=> N-Carbamoylputrescine + Ammonia (R01416, EC 3.5.3.12). Catalysed by agmatine deiminase: HX109_03740, HX109_14890.
4-Aminobutyraldehyde <=> 4-Aminobutanoate. 4-Aminobutyraldehyde + NADP+ + H2O <=> 4-Aminobutanoate + NADPH + H+ (R01986, EC 1.2.1.3). Catalysed by aldehyde dehydrogenase (NAD+): HX109_03720, HX109_12425.
4-Aminobutyraldehyde <=> 4-Aminobutanoate. 4-Aminobutyraldehyde + NAD+ + H2O <=> 4-Aminobutanoate + NADH + H+ (R02549, EC 1.2.1.3). Catalysed by aldehyde dehydrogenase (NAD+): HX109_03720, HX109_12425.
Putrescine <=> N-Acetylputrescine. Acetyl-CoA + Putrescine <=> CoA + N-Acetylputrescine (R01154, EC 2.3.1.57). Catalysed by diamine N-acetyltransferase: HX109_01345.
N1-(3-Aminopropyl)agmatine <=> Spermidine. N1-(3-Aminopropyl)agmatine + H2O <=> Spermidine + Urea (R10347, EC 3.5.3.24). Catalysed by N1-aminopropylagmatine ureohydrolase: speB (HX109_15015).
L-Glutamate 5-semialdehyde <=> L-Glutamate. L-Glutamate 5-semialdehyde + NAD+ + H2O <=> L-Glutamate + NADH + H+ (R00245, EC 1.2.1.88). Catalysed by 1-pyrroline-5-carboxylate dehydrogenase: pruA.
3'-Phosphoadenylyl sulfate <=> Adenylyl sulfate. 3'-Phosphoadenylyl sulfate + H2O <=> Adenylyl sulfate + Orthophosphate (R00508, EC 3.1.3.7). Catalysed by 3'(2'), 5'-bisphosphate nucleotidase: cysQ (HX109_12535); bifunctional oligoribonuclease and PAP phosphatase NrnA: HX109_15750.
Arabinan <=> L-Arabinose. Arabinan + H2O <=> Arabinan + L-Arabinose (R01762, EC 3.2.1.55). Catalysed by alpha-L-arabinofuranosidase: HX109_10510.
Raffinose <=> Sucrose. Raffinose + H2O <=> D-Galactose + Sucrose (R01103, EC 3.2.1.22). Catalysed by alpha-galactosidase: HX109_09720.
Melibiose <=> D-Glucose. Melibiose + H2O <=> D-Galactose + D-Glucose (R01101, EC 3.2.1.22). Catalysed by alpha-galactosidase: HX109_09720.
D-Gal alpha 1->6D-Gal alpha 1->6D-Glucose <=> D-Galactose. D-Gal alpha 1->6D-Gal alpha 1->6D-Glucose + H2O <=> D-Galactose + Melibiose (R05549, EC 3.2.1.22). Catalysed by alpha-galactosidase: HX109_09720.
Raffinose <=> Stachyose. Stachyose + H2O <=> Raffinose + D-Galactose (R03634, EC 3.2.1.22). Catalysed by alpha-galactosidase: HX109_09720.
sn-Glycerol 3-phosphate <=> Glycerone phosphate. sn-Glycerol 3-phosphate + NAD+ <=> Glycerone phosphate + NADH + H+ (R00842, EC 1.1.1.94). Catalysed by glycerol-3-phosphate dehydrogenase (NAD(P)+): HX109_06865.
sn-Glycerol 3-phosphate <=> Glycerone phosphate. sn-Glycerol 3-phosphate + NADP+ <=> Glycerone phosphate + NADPH + H+ (R00844, EC 1.1.1.94). Catalysed by glycerol-3-phosphate dehydrogenase (NAD(P)+): HX109_06865.
sn-Glycerol 3-phosphate <=> Glycerone phosphate. sn-Glycerol 3-phosphate + FAD <=> Glycerone phosphate + FADH2 (R00848, EC 1.1.5.3). Catalysed by glycerol-3-phosphate dehydrogenase: HX109_06925.
1,2-Diacyl-sn-glycerol <=> Phosphatidate. ATP + 1,2-Diacyl-sn-glycerol <=> ADP + Phosphatidate (R02240, EC 2.7.1.107). Catalysed by diacylglycerol kinase (ATP): HX109_13280.
N-Acetyl-D-glucosamine 6-phosphate <=> N-Acetylmuramic acid 6-phosphate. (R)-Lactate + N-Acetyl-D-glucosamine 6-phosphate <=> N-Acetylmuramic acid 6-phosphate + H2O (R08555, EC 4.2.1.126). Catalysed by N-acetylmuramic acid 6-phosphate etherase: murQ (HX109_01405).
Lactosylceramide <=> Globotriaosylceramide. H2O + Globotriaosylceramide <=> D-Galactose + Lactosylceramide (R05961, EC 3.2.1.22). Catalysed by alpha-galactosidase: HX109_09720.
Globotriaosylceramide <=> Globoside. H2O + Globoside <=> N-Acetyl-D-galactosamine + Globotriaosylceramide (R05963, EC 3.2.1.52). Catalysed by hexosaminidase: HX109_02145, HX109_12340.
GM3 <=> GM2. GM2 + H2O <=> GM3 + N-Acetyl-D-galactosamine (R06004, EC 3.2.1.52). Catalysed by hexosaminidase: HX109_02145, HX109_12340.
5-Dehydro-4-deoxy-D-glucuronate <=> (4S)-4,6-Dihydroxy-2,5-dioxohexanoate (R04383, EC 5.3.1.17). Catalysed by 4-deoxy-L-threo-5-hexosulose-uronate ketol-isomerase: kduI (HX109_05035).
4-Deoxy-L-threo-hex-4-enopyranuronate <=> 5-Dehydro-4-deoxy-D-glucuronate (R13196, EC 4.2.99.25). Catalysed by unsaturated pyranuronate lyase: HX109_12970.
Cardiolipin <=> Phosphatidylglycerol. 2 Phosphatidylglycerol <=> Cardiolipin + Glycerol (R07390, EC 2.7.8.-). Catalysed by cardiolipin synthase A/B: cls (HX109_11595).
D-Glucose 6-phosphate <=> D-Fructose 6-phosphate (R00771, EC 5.3.1.9). Catalysed by glucose-6-phosphate isomerase: pgi.
Lactosylceramide sulfate <=> Gangliotriaosylceramide-II3 sulfate. Gangliotriaosylceramide-II3 sulfate + H2O <=> Lactosylceramide sulfate + N-Acetyl-D-galactosamine (R12963, EC 3.2.1.52). Catalysed by hexosaminidase: HX109_02145, HX109_12340.
Lactosylceramide <=> Lactosylceramide sulfate. Lactosylceramide sulfate + H2O <=> Lactosylceramide + Sulfate (R12961, EC 3.1.6.8). Catalysed by arylsulfatase A: HX109_04685, HX109_11710, HX109_11760.
Glutathione <=> Cys-Gly. Glutathione + H2O <=> Cys-Gly + L-Glutamate (R00494, EC 3.4.19.13). Catalysed by gamma-glutamyltranspeptidase / glutathione hydrolase: ggt (HX109_15910).
Cys-Gly <=> Glycine + L-Cysteine. Cys-Gly + H2O <=> L-Cysteine + Glycine (R00899, EC 3.4.11.2). Catalysed by aminopeptidase N: HX109_15595.
Glutathione <=> (5-L-Glutamyl)-L-amino acid. Glutathione + L-Amino acid <=> Cys-Gly + (5-L-Glutamyl)-L-amino acid (R01262, EC 2.3.2.2). Catalysed by gamma-glutamyltranspeptidase / glutathione hydrolase: ggt.
R-S-Glutathione <=> R-S-Cysteinylglycine. R-S-Glutathione + H2O <=> R-S-Cysteinylglycine + L-Glutamate (R03916, EC 2.3.2.2). Catalysed by gamma-glutamyltranspeptidase / glutathione hydrolase: ggt.
R-S-Cysteinylglycine <=> S-Substituted L-cysteine. R-S-Cysteinylglycine + H2O <=> S-Substituted L-cysteine + Glycine (R04951, EC 3.4.11.2). Catalysed by aminopeptidase N: HX109_15595.
Glutathione disulfide <=> Glutathione. 2 Glutathione + NADP+ <=> Glutathione disulfide + NADPH + H+ (R00115, EC 1.8.1.7). Catalysed by glutathione reductase (NADPH): HX109_03915.
Glutathione disulfide <=> Glutathione. Hydrogen peroxide + 2 Glutathione <=> Glutathione disulfide + 2 H2O (R00274, EC 1.11.1.9). Catalysed by glutathione peroxidase: HX109_13790.
4-Hydroxy-2-oxoglutarate <=> Glyoxylate. 4-Hydroxy-2-oxoglutarate <=> Pyruvate + Glyoxylate (R00470, EC 4.1.3.42). Catalysed by 2-dehydro-3-deoxyphosphogluconate aldolase / (4S)-4-hydroxy-2-oxoglutarate aldolase: HX109_13090, HX109_16200.
L-Asparagine <=> L-Aspartate. L-Asparagine + H2O <=> L-Aspartate + Ammonia (R00485, EC 3.5.1.1). Catalysed by L-asparaginase: HX109_04605; L-asparaginase / beta-aspartyl-peptidase: HX109_06940, HX109_10100.
L-Asparagine <=> L-Aspartate. ATP + L-Aspartate + L-Glutamine + H2O <=> AMP + Diphosphate + L-Asparagine + L-Glutamate (R00578, EC 6.3.5.4). Catalysed by asparagine synthase (glutamine-hydrolysing): asnB (HX109_01015).
ITP <=> IMP. ITP + H2O <=> IMP + Diphosphate (R00720, EC 3.6.1.66). Catalysed by XTP/dITP diphosphohydrolase: HX109_12860.
ITP <=> IDP. ATP + IDP <=> ADP + ITP (R00722, EC 2.7.4.6). Catalysed by nucleoside-diphosphate kinase: HX109_12110.
Ethanol <=> Acetaldehyde. Ethanol + NADP+ <=> Acetaldehyde + NADPH + H+ (R00746, EC 1.1.1.2). Catalysed by alcohol dehydrogenase (NADP+): HX109_02405; alcohol dehydrogenase (NADP+): HX109_07560.
D-Sorbitol <=> D-Fructose. D-Sorbitol + NAD+ <=> D-Fructose + NADH + H+ (R00875, EC 1.1.1.14). Catalysed by L-iditol 2-dehydrogenase: HX109_11040, HX109_11050.
Dolichyl phosphate D-mannose <=> GDP-mannose + Dolichyl phosphate. GDP-mannose + Dolichyl phosphate <=> GDP + Dolichyl phosphate D-mannose (R01009, EC 2.4.1.83). Catalysed by dolichol-phosphate mannosyltransferase: HX109_05605.
D-Ribose <=> D-Ribose 5-phosphate. ATP + D-Ribose <=> ADP + D-Ribose 5-phosphate (R01051, EC 2.7.1.15). Catalysed by ribokinase: rbsK (HX109_09700).
O-Acetyl-L-homoserine <=> L-Homocysteine. O-Acetyl-L-homoserine + Hydrogen sulfide <=> L-Homocysteine + Acetate (R01287, EC 2.5.1.49). Catalysed by O-acetylhomoserine (thiol)-lyase: HX109_09390.
2-Oxosuccinamate <=> Oxaloacetate. 2-Oxosuccinamate + H2O <=> Oxaloacetate + Ammonia (R00348, EC 3.5.1.3). Catalysed by omega-amidase: HX109_07295.
Acyl-[acyl-carrier protein] <=> trans-2,3-Dehydroacyl-[acyl-carrier protein]. Acyl-[acyl-carrier protein] + NADP+ <=> trans-2,3-Dehydroacyl-[acyl-carrier protein] + NADPH + H+ (R01404, EC 1.3.1.10, 1.3.1.104). Catalysed by enoyl-[acyl-carrier protein] reductase I: HX109_11615; enoyl-[acyl-carrier protein] reductase III: HX109_13950.
1,4-beta-D-Xylan <=> D-Xylose. D-Xylose + 1,4-beta-D-Xylan <=> 1,4-beta-D-Xylan + H2O (R01433, EC 3.2.1.37). Catalysed by xylan 1,4-beta-xylosidase: HX109_07825.
D-Xylose <=> D-Xylulose (R01432, EC 5.3.1.5). Catalysed by xylose isomerase: xylA.
Cob(I)alamin <=> Cobamide coenzyme. ATP + Cob(I)alamin <=> Triphosphate + Cobamide coenzyme (R01492, EC 2.5.1.17). Catalysed by cob(I)alamin adenosyltransferase: HX109_02250.
Deoxycytidine <=> dCMP. dCMP + H2O <=> Deoxycytidine + Orthophosphate (R01664, EC 3.1.3.5). Catalysed by 5'-nucleotidase: HX109_12820; 5'-nucleotidase: HX109_04080; 5'/3'-nucleotidase: surE.
Deoxycytidine <=> dCMP. ATP + Deoxycytidine <=> ADP + dCMP (R01666, EC 2.7.1.74). Catalysed by deoxyadenosine/deoxycytidine kinase: HX109_09380.
Pyridoxal <=> Pyridoxamine. Pyridoxamine + H2O + Oxygen <=> Pyridoxal + Ammonia + Hydrogen peroxide (R01710, EC 1.4.3.5). Catalysed by pyridoxamine 5'-phosphate oxidase: pdxH, HX109_15790.
Pyridoxal <=> Pyridoxine. Pyridoxine + Oxygen <=> Pyridoxal + Hydrogen peroxide (R01711, EC 1.4.3.5). Catalysed by pyridoxamine 5'-phosphate oxidase: pdxH, HX109_15790.
O-Acetyl-L-homoserine <=> L-Homocysteine. O-Acetyl-L-homoserine + Thiosulfate + Thioredoxin + H+ <=> L-Homocysteine + Sulfite + Thioredoxin disulfide + Acetate (R02026). Catalysed by O-acetylhomoserine (thiol)-lyase: HX109_09390.
Imidazole-4-acetaldehyde <=> Imidazole-4-acetate. Imidazole-4-acetaldehyde + NAD+ + H2O <=> Imidazole-4-acetate + NADH + H+ (R04065, EC 1.2.1.3). Catalysed by aldehyde dehydrogenase (NAD+): HX109_03720, HX109_12425.
Nicotinamide-beta-riboside <=> Nicotinamide. Nicotinamide-beta-riboside + Orthophosphate <=> Nicotinamide + alpha-D-Ribose 1-phosphate (R02294, EC 2.4.2.1). Catalysed by purine-nucleoside phosphorylase: HX109_04100.
Nicotinamide-beta-riboside <=> Nicotinamide D-ribonucleotide. Nicotinamide D-ribonucleotide + H2O <=> Nicotinamide-beta-riboside + Orthophosphate (R02323, EC 3.1.3.5). Catalysed by 5'-nucleotidase: HX109_12820; 5'-nucleotidase: HX109_04080; 5'/3'-nucleotidase: surE.
Nicotinamide D-ribonucleotide <=> NAD+. ATP + Nicotinamide D-ribonucleotide <=> Diphosphate + NAD+ (R00137, EC 2.7.7.18). Catalysed by nicotinate-nucleotide adenylyltransferase: HX109_06855.
Nicotinamide D-ribonucleotide <=> Nicotinamide. Nicotinamide D-ribonucleotide + Diphosphate <=> Nicotinamide + 5-Phospho-alpha-D-ribose 1-diphosphate (R01271, EC 2.4.2.12). Catalysed by nicotinamide phosphoribosyltransferase: HX109_00565.
L-Rhamnose <=> L-Rhamnulose (R02437, EC 5.3.1.14). Catalysed by L-rhamnose isomerase / sugar isomerase: HX109_02175.
Deoxycytidine <=> Deoxyuridine. Deoxycytidine + H2O <=> Deoxyuridine + Ammonia (R02485, EC 3.5.4.5). Catalysed by cytidine deaminase: cdd.
Deoxyuridine <=> dUMP. ATP + Deoxyuridine <=> ADP + dUMP (R02099, EC 2.7.1.21). Catalysed by thymidine kinase: HX109_06230.
Deoxyuridine <=> dUMP. dUMP + H2O <=> Deoxyuridine + Orthophosphate (R02102, EC 3.1.3.5). Catalysed by 5'-nucleotidase: HX109_12820; 5'-nucleotidase: HX109_04080; 5'/3'-nucleotidase: surE.
Deoxyuridine <=> Uracil. Deoxyuridine + Orthophosphate <=> Uracil + 2-Deoxy-D-ribose 1-phosphate (R02484, EC 2.4.2.3, 2.4.2.1). Catalysed by uridine phosphorylase: HX109_14035; purine-nucleoside phosphorylase: HX109_04100.
(R)-S-Lactoylglutathione <=> Methylglyoxal. (R)-S-Lactoylglutathione <=> Glutathione + Methylglyoxal (R02530, EC 4.4.1.5). Catalysed by lactoylglutathione lyase: HX109_00675.
beta-D-Fructose 6-phosphate <=> alpha-D-Glucose 6-phosphate. alpha-D-Glucose 6-phosphate <=> beta-D-Fructose 6-phosphate (R02740, EC 5.3.1.9). Catalysed by glucose-6-phosphate isomerase: pgi.
2-Deoxy-D-ribose 5-phosphate <=> D-Glyceraldehyde 3-phosphate. 2-Deoxy-D-ribose 5-phosphate <=> D-Glyceraldehyde 3-phosphate + Acetaldehyde (R01066, EC 4.1.2.4). Catalysed by deoxyribose-phosphate aldolase: deoC (HX109_09710).
2-Deoxy-D-ribose 5-phosphate <=> Deoxyribose. 2-Deoxy-D-ribose 5-phosphate + ADP <=> Deoxyribose + ATP (R02750, EC 2.7.1.15). Catalysed by ribokinase: rbsK.
3-Oxoacyl-[acyl-carrier protein] <=> (3R)-3-Hydroxyacyl-[acyl-carrier protein]. (3R)-3-Hydroxyacyl-[acyl-carrier protein] + NADP+ <=> 3-Oxoacyl-[acyl-carrier protein] + NADPH + H+ (R02767, EC 1.1.1.100). Catalysed by 3-oxoacyl-[acyl-carrier protein] reductase: fabG.
(3R)-3-Hydroxyacyl-[acyl-carrier protein] <=> trans-2,3-Dehydroacyl-[acyl-carrier protein]. (3R)-3-Hydroxyacyl-[acyl-carrier protein] <=> trans-2,3-Dehydroacyl-[acyl-carrier protein] + H2O (R10208, EC 4.2.1.59). Catalysed by 3-hydroxyacyl-[acyl-carrier-protein] dehydratase: HX109_13945; UDP-3-O-[3-hydroxymyristoyl] N-acetylglucosamine deacetylase / 3-hydroxyacyl-[acyl-carrier-protein] dehydratase: HX109_14810.
UDP-N-acetylmuramoyl-L-alanine <=> UDP-N-acetylmuramoyl-L-alanyl-D-glutamate. ATP + UDP-N-acetylmuramoyl-L-alanine + D-Glutamate <=> ADP + Orthophosphate + UDP-N-acetylmuramoyl-L-alanyl-D-glutamate (R02783, EC 6.3.2.9). Catalysed by UDP-N-acetylmuramoylalanine--D-glutamate ligase: murD (HX109_09645).
UDP-N-acetylmuramoyl-L-alanyl-gamma-D-glutamyl-L-lysine <=> UDPMurNAc(oyl-L-Ala-D-gamma-Glu-L-Lys-D-Ala-D-Ala). ATP + UDP-N-acetylmuramoyl-L-alanyl-gamma-D-glutamyl-L-lysine + D-Alanyl-D-alanine <=> ADP + Orthophosphate + UDPMurNAc(oyl-L-Ala-D-gamma-Glu-L-Lys-D-Ala-D-Ala) (R04573, EC 6.3.2.10). Catalysed by UDP-N-acetylmuramoyl-tripeptide--D-alanyl-D-alanine ligase: HX109_08690.
UDPMurNAc(oyl-L-Ala-D-gamma-Glu-L-Lys-D-Ala-D-Ala) <=> MurAc(oyl-L-Ala-D-gamma-Glu-L-Lys-D-Ala-D-Ala)-diphospho-undecaprenol. UDPMurNAc(oyl-L-Ala-D-gamma-Glu-L-Lys-D-Ala-D-Ala) + di-trans,poly-cis-Undecaprenyl phosphate <=> UMP + MurAc(oyl-L-Ala-D-gamma-Glu-L-Lys-D-Ala-D-Ala)-diphospho-undecaprenol (R05629, EC 2.7.8.13). Catalysed by phospho-N-acetylmuramoyl-pentapeptide-transferase: HX109_09640.
MurAc(oyl-L-Ala-D-gamma-Glu-L-Lys-D-Ala-D-Ala)-diphospho-undecaprenol <=> Undecaprenyl-diphospho-N-acetylmuramoyl-(N-acetylglucosamine)-L-alanyl-gamma-D-glutamyl-L-lysyl-D-alanyl-D-alanine. MurAc(oyl-L-Ala-D-gamma-Glu-L-Lys-D-Ala-D-Ala)-diphospho-undecaprenol + UDP-N-acetyl-alpha-D-glucosamine <=> Undecaprenyl-diphospho-N-acetylmuramoyl-(N-acetylglucosamine)-L-alanyl-gamma-D-glutamyl-L-lysyl-D-alanyl-D-alanine + UDP (R05662, EC 2.4.1.227). Catalysed by UDP-N-acetylglucosamine--N-acetylmuramyl-(pentapeptide) pyrophosphoryl-undecaprenol N-acetylglucosamine transferase: murG.
XTP <=> Xanthosine 5'-phosphate. XTP + H2O <=> Xanthosine 5'-phosphate + Diphosphate (R02720, EC 3.6.1.66). Catalysed by XTP/dITP diphosphohydrolase: HX109_12860.
Pantetheine <=> Pantetheine 4'-phosphate. ATP + Pantetheine <=> ADP + Pantetheine 4'-phosphate (R02971, EC 2.7.1.33). Catalysed by type III pantothenate kinase: HX109_03510.
UDP-N-acetylmuramoyl-L-alanine <=> UDP-N-acetylmuramate. ATP + UDP-N-acetylmuramate + L-Alanine <=> ADP + Orthophosphate + UDP-N-acetylmuramoyl-L-alanine (R03193, EC 6.3.2.8). Catalysed by UDP-N-acetylmuramate--alanine ligase: HX109_09660.
4-Trimethylammoniobutanal <=> 4-Trimethylammoniobutanoate. 4-Trimethylammoniobutanal + NAD+ + H2O <=> 4-Trimethylammoniobutanoate + NADH + H+ (R03283, EC 1.2.1.3). Catalysed by aldehyde dehydrogenase (NAD+): HX109_03720, HX109_12425.
Vitamin K1 epoxide <=> Phylloquinol. Gla protein + Vitamin K1 epoxide + H2O <=> Gla protein precursor + Phylloquinol + CO2 + Oxygen (R05144, EC 4.1.1.90). Catalysed by vitamin K-dependent gamma-carboxylase: HX109_07995.
3'-AMP <=> Adenosine. 3'-AMP + H2O <=> Adenosine + Orthophosphate (R01562, EC 3.1.3.6). Catalysed by 5'/3'-nucleotidase: surE.
3'-UMP <=> Uridine. 3'-UMP + H2O <=> Uridine + Orthophosphate (R01877, EC 3.1.3.6). Catalysed by 5'/3'-nucleotidase: surE.
Carbamate <=> Carbamoyl phosphate. ATP + Carbamate <=> ADP + Carbamoyl phosphate (R01395, EC 6.3.5.5). Catalysed by carbamoyl-phosphate synthase large subunit: carB; carbamoyl-phosphate synthase small subunit: carA.
D-Allose 6-phosphate <=> D-Allulose 6-phosphate (R09030, EC 5.3.1.6). Catalysed by ribose 5-phosphate isomerase B: rpiB, HX109_10165.
L-Selenocysteine <=> L-Alanine + Hydrogen selenide. L-Selenocysteine + Reduced acceptor <=> Hydrogen selenide + L-Alanine + Acceptor (R03599, EC 4.4.1.16). Catalysed by cysteine desulfurase / selenocysteine lyase: HX109_05770.
Glutaminyl-tRNA <=> L-Glutamine. ATP + L-Glutamine + tRNA(Gln) <=> AMP + Diphosphate + Glutaminyl-tRNA (R03652, EC 6.1.1.18). Catalysed by glutaminyl-tRNA synthetase: HX109_06015.
5,6-Dihydroxyindole <=> Indole-5,6-quinone. 2 5,6-Dihydroxyindole + Oxygen <=> 2 Indole-5,6-quinone + 2 H2O (R04884, EC 1.14.18.1). Catalysed by tyrosinase: HX109_13405.
3'-CMP <=> Cytidine. 3'-CMP + H2O <=> Cytidine + Orthophosphate (R02370, EC 3.1.3.6). Catalysed by 5'/3'-nucleotidase: surE.
Globoside <=> alpha-D-Galactosyl-(1->4)-beta-D-galactosyl-(1->4)-beta-D-glucosyl-(1<->1)-ceramide. alpha-D-Galactosyl-(1->4)-beta-D-galactosyl-(1->4)-beta-D-glucosyl-(1<->1)-ceramide + N-Acetyl-D-galactosamine <=> Globoside + H2O (R04184, EC 3.2.1.52). Catalysed by hexosaminidase: HX109_02145, HX109_12340.
alpha-D-Galactosyl-(1->4)-beta-D-galactosyl-(1->4)-beta-D-glucosyl-(1<->1)-ceramide <=> Lactosylceramide. alpha-D-Galactosyl-(1->4)-beta-D-galactosyl-(1->4)-beta-D-glucosyl-(1<->1)-ceramide + H2O <=> D-Galactose + Lactosylceramide (R03618, EC 3.2.1.22). Catalysed by alpha-galactosidase: HX109_09720.
2-Methylbut-2-enoyl-CoA <=> (S)-2-Methylbutanoyl-CoA. (S)-2-Methylbutanoyl-CoA + Acceptor <=> 2-Methylbut-2-enoyl-CoA + Reduced acceptor (R03172, EC 1.3.8.1). Catalysed by butyryl-CoA dehydrogenase: HX109_08920.
N-Acetyl-D-galactosaminyl-(N-acetylneuraminyl)-D-galactosyl-D-glucosylceramide <=> GM3. N-Acetyl-D-galactosaminyl-(N-acetylneuraminyl)-D-galactosyl-D-glucosylceramide + H2O <=> GM3 + N-Acetyl-D-galactosamine (R04586, EC 3.2.1.52). Catalysed by hexosaminidase: HX109_02145, HX109_12340.
5-Hydroxyindoleacetaldehyde <=> 5-Hydroxyindoleacetate. 5-Hydroxyindoleacetaldehyde + NAD+ + H2O <=> 5-Hydroxyindoleacetate + H+ + NADH (R04903, EC 1.2.1.3). Catalysed by aldehyde dehydrogenase (NAD+): HX109_03720, HX109_12425.
Se-Methyl-L-selenocysteine <=> Methaneselenol. Se-Methyl-L-selenocysteine + H2O <=> Pyruvate + Ammonia + Methaneselenol (R09366, EC 4.4.1.1). Catalysed by cystathionine gamma-lyase: HX109_07175.
L-Selenocystathionine <=> Selenohomocysteine. L-Selenocystathionine + H2O <=> Selenohomocysteine + Ammonia + Pyruvate (R04941, EC 4.4.1.13). Catalysed by cysteine-S-conjugate beta-lyase: HX109_15555.
Selenohomocysteine <=> L-Selenomethionine. Selenohomocysteine + 5-Methyltetrahydropteroyltri-L-glutamate <=> L-Selenomethionine + Tetrahydropteroyltri-L-glutamate (R09365, EC 2.1.1.13, 2.1.1.14). Catalysed by 5-methyltetrahydrofolate--homocysteine methyltransferase: HX109_09435, metH; 5-methyltetrahydropteroyltriglutamate--homocysteine methyltransferase: metE.
L-Selenomethionine <=> Methaneselenol. L-Selenomethionine + H2O <=> Methaneselenol + Ammonia + 2-Oxobutanoate (R04770, EC 4.4.1.1, 4.4.1.11). Catalysed by cystathionine gamma-lyase: HX109_07175; methionine-gamma-lyase: HX109_13310.
L-Selenomethionine <=> Selenomethionyl-tRNA(Met). ATP + L-Selenomethionine + tRNA(Met) <=> AMP + Diphosphate + Selenomethionyl-tRNA(Met) (R04773, EC 6.1.1.10). Catalysed by methionyl-tRNA synthetase: metG (HX109_03955).
GA2 <=> Lactosylceramide. GA2 + H2O <=> Lactosylceramide + N-Acetyl-D-galactosamine (R03492, EC 3.2.1.52). Catalysed by hexosaminidase: HX109_02145, HX109_12340.
Guanosine 3'-phosphate <=> Guanosine. Guanosine 3'-phosphate + H2O <=> Guanosine + Orthophosphate (R02148, EC 3.1.3.6). Catalysed by 5'/3'-nucleotidase: surE.
trans-3-Chloroacrylic acid <=> trans-3-Chloroallyl aldehyde. trans-3-Chloroallyl aldehyde + H2O <=> trans-3-Chloroacrylic acid + 2 H+ (R05237, EC 1.2.1.3). Catalysed by aldehyde dehydrogenase (NAD+): HX109_03720, HX109_12425.
cis-3-Chloroacrylic acid <=> cis-3-Chloroallyl aldehyde. cis-3-Chloroallyl aldehyde + H2O <=> cis-3-Chloroacrylic acid + 2 H+ (R05238, EC 1.2.1.3). Catalysed by aldehyde dehydrogenase (NAD+): HX109_03720, HX109_12425.
Chloroacetic acid <=> Chloroacetaldehyde. Chloroacetaldehyde + NAD+ + H2O <=> Chloroacetic acid + NADH + H+ (R05286, EC 1.2.1.3). Catalysed by aldehyde dehydrogenase (NAD+): HX109_03720, HX109_12425.
Chloroacetic acid <=> Glycolate. Chloroacetic acid + H2O <=> Glycolate + Hydrochloric acid (R05287, EC 3.8.1.2). Catalysed by 2-haloacid dehalogenase: HX109_01795.
L-Allothreonine <=> Glycine. L-Allothreonine <=> Glycine + Acetaldehyde (R06171, EC 4.1.2.48). Catalysed by threonine aldolase: HX109_15695.
2,3-Epoxymenaquinone <=> Menaquinol. 2,3-Epoxymenaquinone + Gla protein + H2O <=> Menaquinol + Gla protein precursor + CO2 + Oxygen (R09991, EC 4.1.1.90). Catalysed by vitamin K-dependent gamma-carboxylase: HX109_07995.
Linamarin <=> Acetone cyanohydrin. Linamarin + H2O <=> Acetone cyanohydrin + beta-D-Glucose (R10040, EC 3.2.1.21). Catalysed by beta-glucosidase: bglX.
L-Allothreonine <=> L-2-Amino-3-oxobutanoic acid. L-Allothreonine + NADP+ <=> L-2-Amino-3-oxobutanoic acid + NADPH + H+ (R10851, EC 1.1.1.381). Catalysed by 3-hydroxy acid dehydrogenase / malonic semialdehyde reductase: HX109_07000.
(S)-2-Aminobutanoate <=> 2-Oxobutanoate. (S)-2-Aminobutanoate + 2-Oxoglutarate <=> 2-Oxobutanoate + L-Glutamate (R10991, EC 2.6.1.42). Catalysed by branched-chain amino acid aminotransferase: HX109_11485, HX109_11880.
gamma-L-Glutamyl-L-2-aminobutyrate <=> Ophthalmate. ATP + gamma-L-Glutamyl-L-2-aminobutyrate + Glycine <=> ADP + Orthophosphate + Ophthalmate (R10994, EC 6.3.2.3). Catalysed by glutathione synthase: HX109_01040.
H. pylori KDO2-lipid IVA <=> Stearoyl-KDO2-lipid IVA. Octadecanoyl-[acyl-carrier protein] + H. pylori KDO2-lipid IVA <=> Stearoyl-KDO2-lipid IVA + Acyl-carrier protein (R12193, EC 2.3.1.-). Catalysed by Kdo2-lipid IVA lauroyltransferase/acyltransferase: HX109_14220.
Daidzin <=> Daidzein. Daidzin + H2O <=> Daidzein + beta-D-Glucose (R13051, EC 3.2.1.21). Catalysed by beta-glucosidase: bglX.
Acyl-[acyl-carrier protein] + Malonyl-[acyl-carrier protein] <=> 3-Oxoacyl-[acyl-carrier protein] + CO2 + Acyl-carrier protein (R02768, EC 2.3.1.179, 2.3.1.41). Catalysed by 3-oxoacyl-[acyl-carrier-protein] synthase I: HX109_13940; 3-oxoacyl-[acyl-carrier-protein] synthase II: fabF.

[Other genes on the map]
HX109_03160: c-type cytochrome [K00406]
atpB (HX109_05260): F-type H+-transporting ATPase subunit a [K02108]
HX109_05250: F0F1 ATP synthase subunit B [K02109]
atpE (HX109_05255): F-type H+-transporting ATPase subunit c [K02110]
HX109_05240: F0F1 ATP synthase subunit alpha [K02111; EC 7.1.2.2, 7.2.2.1]
HX109_08245: F0F1 ATP synthase subunit beta [K02112; EC 7.1.2.2, 7.2.2.1]
atpH (HX109_05245): F-type H+-transporting ATPase subunit delta [K02113]
atpG (HX109_05235): F-type H+-transporting ATPase subunit gamma [K02115]
HX109_07430: cbb3-type cytochrome c oxidase subunit I [K02274; EC 7.1.1.9]
HX109_07425: cytochrome c oxidase subunit II [K02275; EC 7.1.1.9]
HX109_07745: heme-copper oxidase subunit III [K02276; EC 7.1.1.9]
HX109_07750: cytochrome c oxidase subunit 3 [K02276; EC 7.1.1.9]
HX109_07755: cytochrome C oxidase subunit IV family protein [K02277; EC 7.1.1.9]
nagB (HX109_12130): glucosamine-6-phosphate deaminase [K02564; EC 3.5.99.6]
nagB (HX109_12350): glucosamine-6-phosphate deaminase [K02564; EC 3.5.99.6]
HX109_09630: transpeptidase family protein [K03587; EC 3.4.16.4]
mtgA (HX109_05215): monofunctional biosynthetic peptidoglycan transglycosylase [K03814; EC 2.4.99.28]
HX109_08485: NAD(P)/FAD-dependent oxidoreductase [K03885; EC 1.6.5.9]
HX109_09460: NAD(P)/FAD-dependent oxidoreductase [K03885; EC 1.6.5.9]
HX109_06375: transglycosylase domain-containing protein [K05366; EC 2.4.99.28, 3.4.16.4]
HX109_14645: transglycosylase domain-containing protein [K05366; EC 2.4.99.28, 3.4.16.4]
pbpC (HX109_06930): penicillin-binding protein 1C [K05367; EC 2.4.99.28]
mrdA (HX109_03400): penicillin-binding protein 2 [K05515; EC 3.4.16.4]
HX109_08390: D-alanyl-D-alanine carboxypeptidase [K07259; EC 3.4.16.4, 3.4.21.-]
ccoN (HX109_03150): cytochrome-c oxidase, cbb3-type subunit I [K15862; EC 7.1.1.9]
HX109_04340: VCBS repeat-containing protein [K21162]
HX109_02185: alpha-hydroxy-acid oxidizing protein [K29125; EC 1.1.5.15]

This pathway is Metabolic pathways - Galbibacter sp. BG1.
KEGG pathway gaa01100

[Modules complete in this genome]
Lysine biosynthesis, DAP aminotransferase pathway, aspartate => lysine (M00527)
Valine/isoleucine biosynthesis, pyruvate => valine / 2-oxobutanoate => isoleucine (M00019)
Tryptophan biosynthesis, chorismate => tryptophan (M00023)
C10-C20 isoprenoid biosynthesis, bacteria (M00364)
Histidine biosynthesis, PRPP => histidine (M00026)
De novo purine biosynthesis, PRPP + glutamine => IMP (M00048)
Adenine ribonucleotide biosynthesis, IMP => ADP,ATP (M00049)
Guanine ribonucleotide biosynthesis, IMP => GDP,GTP (M00050)
Pyrimidine ribonucleotide biosynthesis, UMP => UDP/UTP,CDP/CTP (M00052)
Cytochrome c oxidase, cbb3-type (M00156)
Deoxyribonucleotide biosynthesis, ADP/GDP/CDP/UDP => dATP/dGTP/dCTP/dUTP (M00053)
beta-Oxidation, acyl-CoA synthesis (M00086)
CMP-KDO biosynthesis, ribulose-5P => CMP-KDO (M00063)
Cysteine biosynthesis, homocysteine + serine => cysteine (M00338)
Histidine degradation, histidine => N-formiminoglutamate => glutamate (M00045)
Citrate cycle, first carbon oxidation, oxaloacetate => 2-oxoglutarate (M00010)
Citrate cycle, second carbon oxidation, 2-oxoglutarate => oxaloacetate (M00011)
Glycolysis, core module involving three-carbon compounds (M00002)
Gluconeogenesis, oxaloacetate => fructose-6P (M00003)
Pentose phosphate pathway (Pentose phosphate cycle) (M00004)
PRPP biosynthesis, ribose-5P => PRPP (M00005)
Pentose phosphate pathway, oxidative phase, glucose-6P => ribulose-5P (M00006)
Glycolysis (Embden-Meyerhof pathway), glucose => pyruvate (M00001)
Pantothenate biosynthesis, valine/L-aspartate => pantothenate (M00119)
Pentose phosphate pathway, non-oxidative phase, fructose-6P => ribose-5P (M00007)
Proline biosynthesis, glutamate => proline (M00015)
Threonine biosynthesis, aspartate => homoserine => threonine (M00018)
Coenzyme A biosynthesis, pantothenate => CoA (M00120)
Biotin biosynthesis, pimeloyl-ACP/CoA => biotin (M00123)
Lycopene biosynthesis, geranylgeranyl-PP => lycopene (M00097)
Assimilatory sulfate reduction, sulfate => H2S (M00176)
Cytochrome c oxidase, prokaryotes (M00155)
Glycine cleavage system (M00621)
Galactose degradation, Leloir pathway, galactose => alpha-D-glucose-1P (M00632)
UDP-Gal biosynthesis, Gal => UDP-Gal (M00554)
Dissimilatory nitrate reduction, nitrate => ammonia (M00530)
Isoleucine biosynthesis, threonine => 2-oxobutanoate => isoleucine (M00570)
F-type ATPase, prokaryotes and chloroplasts (M00157)
Phosphate acetyltransferase-acetate kinase pathway, acetyl-CoA => acetate (M00579)
Leucine biosynthesis, 2-oxoisovalerate => 2-oxoisocaproate (M00432)
Fatty acid biosynthesis, initiation (M00082)
Fatty acid biosynthesis, elongation (M00083)
CAM (Crassulacean acid metabolism), dark (M00168)
Pyruvate oxidation, pyruvate => acetyl-CoA (M00307)
Phosphatidylethanolamine (PE) biosynthesis, PA => PS => PE (M00093)
dTDP-L-Rha biosynthesis, Glc-1P => dTDP-L-Rha (M00793)
Lipoic acid biosynthesis, plants and bacteria, octanoyl-ACP => dihydrolipoyl-E2/H (M00881)
Proline degradation, proline => glutamate (M00970)
Proline metabolism (M00972)
UDP-GlcA/GalA biosynthesis, UDP-Glc => UDP-GlcA => UDP-GalA (M00999)
GDP-Man biosynthesis, Fru-6P => GDP-Man (M01000)

[Related pathways]
Glycolysis / Gluconeogenesis; Citrate cycle (TCA cycle); Pentose phosphate pathway; Pentose and glucuronate interconversions; Fructose and mannose metabolism; Galactose metabolism; Ascorbate and aldarate metabolism; Fatty acid biosynthesis; Fatty acid degradation; Ubiquinone and other terpenoid-quinone biosynthesis; Oxidative phosphorylation; Arginine biosynthesis; Purine metabolism; Pyrimidine metabolism; Alanine, aspartate and glutamate metabolism; Glycine, serine and threonine metabolism; Monobactam biosynthesis; Cysteine and methionine metabolism; Valine, leucine and isoleucine degradation; Valine, leucine and isoleucine biosynthesis; Lysine biosynthesis; Lysine degradation; Arginine and proline metabolism; Carbapenem biosynthesis; Histidine metabolism; Tyrosine metabolism; Phenylalanine metabolism; Chlorocyclohexane and chlorobenzene degradation; Benzoate degradation; Fluorobenzoate degradation; Tryptophan metabolism; Phenylalanine, tyrosine and tryptophan biosynthesis; Novobiocin biosynthesis; beta-Alanine metabolism; Taurine and hypotaurine metabolism; Selenocompound metabolism; Cyanoamino acid metabolism; D-Amino acid metabolism; Glutathione metabolism; Starch and sucrose metabolism; Other glycan degradation; Amino sugar and nucleotide sugar metabolism; Streptomycin biosynthesis; Polyketide sugar unit biosynthesis; Acarbose and validamycin biosynthesis; Lipopolysaccharide biosynthesis; O-Antigen nucleotide sugar biosynthesis; O-Antigen repeat unit biosynthesis; Exopolysaccharide biosynthesis; Peptidoglycan biosynthesis; Teichoic acid biosynthesis; Glycerolipid metabolism; Glycerophospholipid metabolism; alpha-Linolenic acid metabolism; Sphingolipid metabolism; Pyruvate metabolism; Toluene degradation; Chloroalkane and chloroalkene degradation; Glyoxylate and dicarboxylate metabolism; Nitrotoluene degradation; Propanoate metabolism; Styrene degradation; Butanoate metabolism; C5-Branched dibasic acid metabolism; One carbon pool by folate; Methane metabolism; Carbon fixation by Calvin cycle; Other carbon fixation pathways; Thiamine metabolism; Riboflavin metabolism; Vitamin B6 metabolism; Nicotinate and nicotinamide metabolism; Pantothenate and CoA biosynthesis; Biotin metabolism; Lipoic acid metabolism; Folate biosynthesis; Porphyrin metabolism; Terpenoid backbone biosynthesis; Carotenoid biosynthesis; Pinene, camphor and geraniol degradation; Nitrogen metabolism; Sulfur metabolism; Caprolactam degradation; Degradation of flavonoids; Biosynthesis of various plant secondary metabolites; Biosynthesis of unsaturated fatty acids
